# Biosynthesis of nucleotide sugars - Pseudoalteromonas carrageenovora
KEGG pathway pcar01250
Organism: Pseudoalteromonas carrageenovora (Prokaryotes > Bacteria > other Gammaproteobacteria > Pseudoalteromonas)
Derived from the reference map by orthology, which does not show that the pathway is active here.
Class: Pathway map

UDP-MurNAc biosynthesis, Fru-6P => UDP-MurNAc (module M00995, complete in this genome)
1. D-Fructose 6-phosphate => D-Glucosamine 6-phosphate. L-Glutamine + D-Fructose 6-phosphate <=> L-Glutamate + D-Glucosamine 6-phosphate (R00768, EC 2.6.1.16). Catalysed by glutamine---fructose-6-phosphate transaminase (isomerizing): PC2016_3151.
2. D-Glucosamine 6-phosphate => alpha-D-Glucosamine 1-phosphate. alpha-D-Glucosamine 1-phosphate <=> D-Glucosamine 6-phosphate (R02060, EC 5.4.2.10). Catalysed by phosphoglucosamine mutase: PC2016_2211.
3. alpha-D-Glucosamine 1-phosphate => N-Acetyl-alpha-D-glucosamine 1-phosphate. Acetyl-CoA + alpha-D-Glucosamine 1-phosphate <=> CoA + N-Acetyl-alpha-D-glucosamine 1-phosphate (R05332, EC 2.3.1.157). Catalysed by bifunctional UDP-N-acetylglucosamine pyrophosphorylase / glucosamine-1-phosphate N-acetyltransferase: PC2016_3157.
4. N-Acetyl-alpha-D-glucosamine 1-phosphate => UDP-N-acetyl-alpha-D-glucosamine. UTP + N-Acetyl-alpha-D-glucosamine 1-phosphate <=> Diphosphate + UDP-N-acetyl-alpha-D-glucosamine (R00416, EC 2.7.7.23). Catalysed by bifunctional UDP-N-acetylglucosamine pyrophosphorylase / glucosamine-1-phosphate N-acetyltransferase: PC2016_3157.
5. UDP-N-acetyl-alpha-D-glucosamine => UDP-N-acetyl-3-(1-carboxyvinyl)-D-glucosamine. Phosphoenolpyruvate + UDP-N-acetyl-alpha-D-glucosamine <=> UDP-N-acetyl-3-(1-carboxyvinyl)-D-glucosamine + Orthophosphate (R00660, EC 2.5.1.7). Catalysed by UDP-N-acetylglucosamine 1-carboxyvinyltransferase: PC2016_0544.
6. UDP-N-acetyl-3-(1-carboxyvinyl)-D-glucosamine => UDP-N-acetylmuramate. UDP-N-acetylmuramate + NAD+ <=> UDP-N-acetyl-3-(1-carboxyvinyl)-D-glucosamine + NADH + H+ (R03191, EC 1.3.1.98). Catalysed by UDP-N-acetylmuramate dehydrogenase: PC2016_0111. Alternatively: UDP-N-acetylmuramate + NADP+ <=> UDP-N-acetyl-3-(1-carboxyvinyl)-D-glucosamine + NADPH + H+ (R03192, EC 1.3.1.98). Catalysed by UDP-N-acetylmuramate dehydrogenase: PC2016_0111.

CMP-KDO biosynthesis, ribulose-5P => CMP-KDO (module M00063, complete in this genome)
1. D-Ribulose 5-phosphate => D-Arabinose 5-phosphate. D-Arabinose 5-phosphate <=> D-Ribulose 5-phosphate (R01530, EC 5.3.1.13). Catalysed by arabinose-5-phosphate isomerase: PC2016_0536.
2. D-Arabinose 5-phosphate => 3-Deoxy-D-manno-octulosonate 8-phosphate. 3-Deoxy-D-manno-octulosonate 8-phosphate + Orthophosphate <=> Phosphoenolpyruvate + D-Arabinose 5-phosphate + H2O (R03254, EC 2.5.1.55). Catalysed by 2-dehydro-3-deoxyphosphooctonate aldolase (KDO 8-P synthase): PC2016_1083.
3. 3-Deoxy-D-manno-octulosonate 8-phosphate => 3-Deoxy-D-manno-octulosonate. 3-Deoxy-D-manno-octulosonate 8-phosphate + H2O <=> 3-Deoxy-D-manno-octulosonate + Orthophosphate (R03350, EC 3.1.3.45). Catalysed by 3-deoxy-D-manno-octulosonate 8-phosphate phosphatase (KDO 8-P phosphatase): PC2016_0535.
4. 3-Deoxy-D-manno-octulosonate => CMP-3-deoxy-D-manno-octulosonate. CTP + 3-Deoxy-D-manno-octulosonate <=> Diphosphate + CMP-3-deoxy-D-manno-octulosonate (R03351, EC 2.7.7.38). Catalysed by 3-deoxy-manno-octulosonate cytidylyltransferase (CMP-KDO synthetase): PC2016_1730.

UDP-MurNAc biosynthesis, anhMurNAc => UDP-MurNAc (module M00996, complete in this genome)
1. 1,6-Anhydro-N-acetyl-beta-muramate => N-Acetylmuramic acid 6-phosphate. ATP + 1,6-Anhydro-N-acetyl-beta-muramate + H2O <=> ADP + N-Acetylmuramic acid 6-phosphate (R12755, EC 2.7.1.170). Catalysed by anhydro-N-acetylmuramic acid kinase: PC2016_3744.
2. N-Acetylmuramic acid 6-phosphate => N-Acetylmuramate. N-Acetylmuramic acid 6-phosphate + H2O <=> N-Acetylmuramate + Orthophosphate (R11785, EC 3.1.3.105). Catalysed by N-acetyl-D-muramate 6-phosphate phosphatase: PC2016_1484.
3. N-Acetylmuramate => N-Acetylmuramic acid alpha-1-phosphate. N-Acetylmuramate + ATP <=> N-Acetylmuramic acid alpha-1-phosphate + ADP (R11024, EC 2.7.1.221). Catalysed by N-acetylmuramate 1-kinase: PC2016_2752.
4. N-Acetylmuramic acid alpha-1-phosphate => UDP-N-acetylmuramate. N-Acetylmuramic acid alpha-1-phosphate + UTP <=> UDP-N-acetylmuramate + Diphosphate (R11025, EC 2.7.7.99). Catalysed by N-acetyl-alpha-D-muramate 1-phosphate uridylyltransferase: PC2016_2751.

UDP-Glc biosynthesis, Glc => UDP-Glc (module M00549, complete in this genome)
1. alpha-D-Glucose => alpha-D-Glucose 6-phosphate. ATP + alpha-D-Glucose <=> ADP + alpha-D-Glucose 6-phosphate (R01786, EC 2.7.1.2). Catalysed by glucokinase: PC2016_1407.
2. alpha-D-Glucose 6-phosphate => D-Glucose 1-phosphate. D-Glucose 1-phosphate <=> alpha-D-Glucose 6-phosphate (R00959, EC 5.4.2.2). Catalysed by phosphoglucomutase: PC2016_1707.
3. D-Glucose 1-phosphate => UDP-glucose. UTP + D-Glucose 1-phosphate <=> Diphosphate + UDP-glucose (R00289, EC 2.7.7.9). Catalysed by UTP--glucose-1-phosphate uridylyltransferase: PC2016_0459, PC2016_1875, PC2016_2406.

UDP-QuiNAc biosynthesis, UDP-GlcNAc => UDP-QuiNAc (module M01009, complete in this genome)
1. UDP-N-acetyl-alpha-D-glucosamine => UDP-2-acetamido-4-dehydro-2,6-dideoxyglucose. UDP-N-acetyl-alpha-D-glucosamine <=> UDP-2-acetamido-4-dehydro-2,6-dideoxyglucose + H2O (R10266, EC 4.2.1.135). Catalysed by UDP-N-acetylglucosamine 4,6-dehydratase: PC2016_0432.
2. UDP-2-acetamido-4-dehydro-2,6-dideoxyglucose => UDP-2-acetamido-2,6-dideoxy-alpha-D-glucose. UDP-2-acetamido-4-dehydro-2,6-dideoxyglucose + NADPH + H+ <=> UDP-2-acetamido-2,6-dideoxy-alpha-D-glucose + NADP+ (R12556, EC 1.1.1.426). Catalysed by UDP-N-acetyl-alpha-D-quinovosamine dehydrogenase: PC2016_0430. Alternatively: UDP-2-acetamido-4-dehydro-2,6-dideoxyglucose + NADH + H+ <=> UDP-2-acetamido-2,6-dideoxy-alpha-D-glucose + NAD+ (R12760, EC 1.1.1.426). Catalysed by UDP-N-acetyl-alpha-D-quinovosamine dehydrogenase: PC2016_0430.

UDP-Gal biosynthesis, Gal => UDP-Gal (module M00554, complete in this genome)
1. alpha-D-Galactose => alpha-D-Galactose 1-phosphate. ATP + alpha-D-Galactose <=> ADP + alpha-D-Galactose 1-phosphate (R01092, EC 2.7.1.6). Catalysed by galactokinase: PC2016_2954, PC2016_3965.
2. alpha-D-Galactose 1-phosphate => UDP-alpha-D-galactose. UDP-glucose + alpha-D-Galactose 1-phosphate <=> D-Glucose 1-phosphate + UDP-alpha-D-galactose (R00955, EC 2.7.7.12). Catalysed by UDPglucose--hexose-1-phosphate uridylyltransferase: PC2016_2953.

UDP-GlcA/GalA biosynthesis, UDP-Glc => UDP-GlcA => UDP-GalA (module M00999, complete in this genome)
1. UDP-glucose => UDP-glucuronate. UDP-glucose + H2O + 2 NAD+ <=> UDP-glucuronate + 2 NADH + 2 H+ (R00286, EC 1.1.1.22). Catalysed by UDPglucose 6-dehydrogenase: PC2016_0460.
2. UDP-glucuronate <=> UDP-D-galacturonate (R01385, EC 5.1.3.6). Catalysed by UDP-glucuronate 4-epimerase: PC2016_0433.

ADP-LDmanHep biosynthesis, sedoheptulose-7P => ADP-LDmanHep (module M00064, partly present)
1. Sedoheptulose 7-phosphate <=> D-glycero-beta-D-manno-Heptose 7-phosphate (R05645, EC 5.3.1.28). Catalysed by D-sedoheptulose 7-phosphate isomerase: PC2016_2511.
2. D-glycero-beta-D-manno-Heptose 7-phosphate => D-glycero-beta-D-manno-Heptose 1,7-bisphosphate. ATP + D-glycero-beta-D-manno-Heptose 7-phosphate <=> ADP + D-glycero-beta-D-manno-Heptose 1,7-bisphosphate (R05646, EC 2.7.1.167). Catalysed by D-beta-D-heptose 7-phosphate kinase / D-beta-D-heptose 1-phosphate adenosyltransferase: PC2016_2510.
3. D-glycero-beta-D-manno-Heptose 1,7-bisphosphate => D-glycero-beta-D-manno-Heptose 1-phosphate. D-glycero-beta-D-manno-Heptose 1,7-bisphosphate + H2O <=> D-glycero-beta-D-manno-Heptose 1-phosphate + Orthophosphate (R05647, EC 3.1.3.82). Catalysed by D-glycero-D-manno-heptose 1,7-bisphosphate phosphatase: PC2016_2504.
4. D-glycero-beta-D-manno-Heptose 1-phosphate => ADP-D-glycero-beta-D-manno-heptose. ATP + D-glycero-beta-D-manno-Heptose 1-phosphate <=> Diphosphate + ADP-D-glycero-beta-D-manno-heptose (R05644, EC 2.7.7.70). Catalysed by D-beta-D-heptose 7-phosphate kinase / D-beta-D-heptose 1-phosphate adenosyltransferase: PC2016_2510.
5. ADP-D-glycero-beta-D-manno-heptose => ADP-L-glycero-beta-D-manno-heptose. Reaction R05176. No gene is listed for this step.

dTDP-D-Fuc4NAc biosynthesis, Glc-1P => dTDP-D-Fuc4NAc (module M01025, partly present)
1. D-Glucose 1-phosphate => dTDP-glucose. dTTP + D-Glucose 1-phosphate <=> Diphosphate + dTDP-glucose (R02328, EC 2.7.7.24). Catalysed by glucose-1-phosphate thymidylyltransferase: PC2016_0417.
2. dTDP-glucose => dTDP-4-oxo-6-deoxy-D-glucose. dTDP-glucose <=> dTDP-4-oxo-6-deoxy-D-glucose + H2O (R06513, EC 4.2.1.46). Catalysed by dTDP-glucose 4,6-dehydratase: PC2016_0416.
3. dTDP-4-oxo-6-deoxy-D-glucose => dTDP-4-amino-4,6-dideoxy-D-galactose. dTDP-4-amino-4,6-dideoxy-D-galactose + 2-Oxoglutarate <=> dTDP-4-oxo-6-deoxy-D-glucose + L-Glutamate (R04438, EC 2.6.1.59). Catalysed by dTDP-4-amino-4,6-dideoxygalactose transaminase: PC2016_0421.
4. dTDP-4-amino-4,6-dideoxy-D-galactose => dTDP-4-acetamido-4,6-dideoxy-alpha-D-galactose. Reaction R10142. No gene is listed for this step.

GDP-DDmanHep biosynthesis, sedoheptulose-7P => GDP-DDmanHep (module M01028, partly present)
1. Sedoheptulose 7-phosphate <=> D-glycero-alpha-D-manno-Heptose 7-phosphate (R09769, EC 5.3.1.28). Catalysed by D-sedoheptulose 7-phosphate isomerase: PC2016_2511.
2. D-glycero-alpha-D-manno-Heptose 7-phosphate => D-glycero-alpha-D-manno-Heptose 1,7-bisphosphate. Reaction R09770. No gene is listed for this step.
3. D-glycero-alpha-D-manno-Heptose 1,7-bisphosphate => D-glycero-alpha-D-manno-Heptose 1-phosphate. D-glycero-alpha-D-manno-Heptose 1,7-bisphosphate + H2O <=> D-glycero-alpha-D-manno-Heptose 1-phosphate + Orthophosphate (R09771, EC 3.1.3.83). Catalysed by D-glycero-D-manno-heptose 1,7-bisphosphate phosphatase: PC2016_2504.
4. D-glycero-alpha-D-manno-Heptose 1-phosphate => GDP-D-glycero-alpha-D-manno-heptose. Reaction R09772. No gene is listed for this step.

Further reactions
- UDP-N-acetyl-alpha-D-glucosamine => UDP-2-acetamido-2,6-dideoxy-beta-L-arabino-hexos-4-ulose. UDP-N-acetyl-alpha-D-glucosamine <=> UDP-2-acetamido-2,6-dideoxy-beta-L-arabino-hexos-4-ulose + H2O (R09697, EC 4.2.1.115). Catalysed by UDP-N-acetylglucosamine 4,6-dehydratase: PC2016_0441.
- Pseudaminic acid => CMP-pseudaminic acid. Pseudaminic acid + CTP <=> CMP-pseudaminic acid + Diphosphate (R09843, EC 2.7.7.81). Catalysed by pseudaminic acid cytidylyltransferase: PC2016_0443.
- UDP-2-acetamido-4-amino-2,4,6-trideoxy-D-galactose => UDP-yelosamine. ATP + UDP-2-acetamido-4-amino-2,4,6-trideoxy-D-galactose + 2-Oxoglutarate <=> ADP + Orthophosphate + UDP-yelosamine (R13401, EC 6.3.2.65). Catalysed by UDP-2-acetamido-4-amino-2,4,6-trideoxy-alpha-D-galactose:2-oxoglutarate ligase: PC2016_0418.
- UDP-glucose <=> UDP-alpha-D-galactose (R00291, EC 5.1.3.2). Catalysed by UDP-glucose 4-epimerase: PC2016_0419, PC2016_0490, PC2016_2952.
- D-Glucose 1-phosphate => ADP-glucose. ATP + D-Glucose 1-phosphate <=> Diphosphate + ADP-glucose (R00948, EC 2.7.7.27). Catalysed by glucose-1-phosphate adenylyltransferase: PC2016_3314.
- alpha-D-Glucose 6-phosphate <=> D-Fructose 6-phosphate (R13199, EC 5.3.1.9). Catalysed by glucose-6-phosphate isomerase: PC2016_1163.
- N-Acetyl-D-glucosamine => N-Acetyl-alpha-D-glucosamine 1-phosphate. N-Acetyl-D-glucosamine + ATP <=> N-Acetyl-alpha-D-glucosamine 1-phosphate + ADP (R08968, EC 2.7.1.162, 2.7.1.-). Catalysed by N-acetylmuramate 1-kinase: PC2016_2752.
- D-Fructose => D-Fructose 6-phosphate. ATP + D-Fructose <=> ADP + D-Fructose 6-phosphate (R00760, EC 2.7.1.4). Catalysed by fructokinase: PC2016_0917, PC2016_3551, PC2016_3560.

Modules complete in this genome
- CMP-KDO biosynthesis, ribulose-5P => CMP-KDO (M00063)
- UDP-Glc biosynthesis, Glc => UDP-Glc (M00549)
- UDP-Gal biosynthesis, Gal => UDP-Gal (M00554)
- UDP-GlcNAc biosynthesis, prokaryotes, Fru-6P => UDP-GlcNAc (M00909)
- UDP-MurNAc biosynthesis, Fru-6P => UDP-MurNAc (M00995)
- UDP-GlcA/GalA biosynthesis, UDP-Glc => UDP-GlcA => UDP-GalA (M00999)
- UDP-QuiNAc biosynthesis, UDP-GlcNAc => UDP-QuiNAc (M01009)
- UDP-MurNAc biosynthesis, anhMurNAc => UDP-MurNAc (M00996)
